One subsystem of Path2Models BMID000000140594, a genome-scale metabolic model of Mycobacterium sp. (strain JDM601): 1 reaction and 2 genes.
The model assigns no subsystems; reactions are grouped by the KEGG pathway of their KEGG reaction, so a group may be only a fragment of its pathway. Arrows are two-way because the pipeline did not curate directions.

1. dTDPglucose 4,6-hydro-lyase, EC 4.2.1.46
   H2O + dTDP-4-dehydro-6-deoxy-alpha-D-glucose ⇌ dTDP-alpha-D-glucose  (intracellular)
   Genes: JDM601_3287 or MetaCyc_GHLX_3331_MONOMER

Subsystem: Biosynthesis of vancomycin group antibiotics